AGORA 1.03 Fusobacterium nucleatum subsp. animalis 7_1: Arginine and proline metabolism
Organism: Fusobacterium nucleatum subsp. animalis 7_1
6 reactions and 8 genes.

1. N-acetylornithine carbamoyltransferase (ACOCT)
   N(2)-acetyl-L-ornithine + Carbamoyl phosphate => N-Acetyl-L-citrulline + phosphate  (cytosol)
   Genes: 457405.3.peg.

2. allophanate hydrolase (ALPHNH), EC 3.5.1.54
   Allophanate + H2O + 3 H+ => 2 CO2 + 2 Ammonium  (cytosol)
   Genes: 457405.3.peg.1014 and 457405.3.peg.1015

3. arginine decarboxylase (ARGDC), EC 4.1.1.19
   L-argininium(1+) + H+ => agmatinium(2+) + CO2  (cytosol)
   Genes: 457405.3.peg.880

4. L-Erythro-4-Hydroxyglutamate:2-Oxoglutarate Aminotransferase (EHGLAT), EC 2.6.1.23
   2-Oxoglutarate + erythro-4-hydroxy-L-glutamate(1-) => 4-hydroxy-2-oxoglutarate(2-) + L-glutamate(1-)  (cytosol)
   Genes: 457405.3.peg.1142 or 457405.3.peg.316 or 457405.3.peg.428

5. ornithine transacetylase (ORNTAC), EC 2.3.1.35
   N(2)-acetyl-L-ornithine + L-glutamate(1-) <=> N-acetyl-L-glutamate(2-) + Ornithine  (cytosol)
   Genes: 457405.3.peg.

6. methylthioadenosine nucleosidase (MTAN), EC 3.2.2.16, 3.2.2.9
   5-Methylthioadenosine + H2O => 5-Methylthio-D-ribose + Adenine  (cytosol)
   Genes: 457405.3.peg.189

Genes: 457405.3.peg., 457405.3.peg.1014, 457405.3.peg.1015, 457405.3.peg.880, 457405.3.peg.1142, 457405.3.peg.316, 457405.3.peg.428, 457405.3.peg.189